Nitrogen cycle - Aquihabitans daechungensis
KEGG pathway adae01310
Organism: Aquihabitans daechungensis (Prokaryotes > Bacteria > Actinomycetota > Aquihabitans)
Genes are placed on KEGG's reference pathway by orthology. The organism may not use every step.
Only part of this genome's gene assignments is listed here.
Class: Pathway map

[Reactions]
- Nitrite => Ammonia. Ammonia + 3 NAD+ + 2 H2O <=> Nitrite + 3 NADH + 3 H+ (R00787, EC 1.7.1.15). Catalysed by nitrite reductase (NADH) small subunit: nirD (ACE2AJ_04960).
